Steroid biosynthesis in Lactiplantibacillus plantarum
Subsystem of Lactobacillus plantarum strain Nizo1840 (Tjmoutinho/Lactobacillus), a genome-scale metabolic model of Lactiplantibacillus plantarum. It holds 4 reactions and 1 gene.
The model file names no subsystems; reactions are grouped by the subsystem or pathway that their identifiers have in BiGG, VMH, KEGG or MetaCyc, so a group may be only a fragment of its pathway.

1. rxn07312 (rxn07312_c), EC 2.1.1.41
   S-Adenosyl-L-methionine + Cycloartenol ⇌ S-Adenosyl-homocysteine + H+ + 24-Methylenecycloartanol  (cytosol)
   Genes: 1590_._230_._peg_._150

2. S-Adenosyl-L-methionine:zymosterol C-methyltransferase (rxn03063_c), EC 2.1.1.41
   S-Adenosyl-L-methionine + Zymosterol ⇌ S-Adenosyl-homocysteine + H+ + Fecosterol  (cytosol)
   Genes: 1590_._230_._peg_._150

3. (S)-2,3-Epoxysqualene mutase (cyclizing, lanosterol-forming) (rxn02290_c), EC 5.4.99.7
   Lanosterol → Squalene 2,3-oxide  (cytosol)

4. squalene,NADPH:oxygen oxidoreductase (2,3-epoxidizing) (rxn02063_c), EC 1.14.13.132, 1.14.99.7
   H2O + NADP + Squalene 2,3-oxide → NADPH + O2 + H+ + Supraene  (cytosol)